Reactions with no subsystem in Lactobacillus johnsonii (part 1 of 2)
Subsystem of Lactobacillus johnsonii strain DPPM (Tjmoutinho/Lactobacillus), a genome-scale metabolic model of Lactobacillus johnsonii. It holds 285 reactions and 212 genes.

1. N-Acyl-L-aspartate amidohydrolase, EC 3.5.1.15
   H2O + N-Acyl-L-aspartate <-> L-Aspartate + Carboxylic acid  (cytosol)
   Genes: 33959_._354_._peg_._274

2. aminopeptidase, EC 3.4.13.18
   H2O + gly-asp-L <-> Glycine + L-Aspartate  (cytosol)
   Genes: 33959_._354_._peg_._742 or 33959_._354_._peg_._686

3. Gly-Phe aminopeptidase, EC 3.4.11.2
   H2O + Gly-Phe <-> Glycine + L-Phenylalanine  (cytosol)
   Genes: 33959_._354_._peg_._742 or 33959_._354_._peg_._686

4. aminopeptidase, EC 3.4.13.18
   H2O + L-alanylglycine <-> Glycine + L-Alanine  (cytosol)
   Genes: 33959_._354_._peg_._742 or 33959_._354_._peg_._686

5. Gly-Try aminopeptidase, EC 3.4.11.2
   H2O + Gly-Tyr <-> Glycine + L-Tyrosine  (cytosol)
   Genes: 33959_._354_._peg_._742 or 33959_._354_._peg_._686

6. aminopeptidase, EC 3.4.13.18
   H2O + Gly-Gln <-> Glycine + L-Glutamine  (cytosol)
   Genes: 33959_._354_._peg_._742 or 33959_._354_._peg_._686

7. Gly-Cys aminopeptidase, EC 3.4.11.2
   H2O + Gly-Cys <-> Glycine + L-Cysteine  (cytosol)
   Genes: 33959_._354_._peg_._742 or 33959_._354_._peg_._686

8. methionyl aminopeptidase
   H2O + gly-glu-L <-> L-Glutamate + Glycine  (cytosol)
   Genes: 33959_._354_._peg_._742 or 33959_._354_._peg_._686

9. 10-Formyltetrahydrofolate:L-glutamate ligase (ADP-forming), EC 6.3.2.12, 6.3.2.17
   ATP + L-Glutamate + 10-Formyltetrahydrofolate -> ADP + Phosphate + H+ + 10-Formyl-THF-L-glutamate  (cytosol)
   Genes: (33959_._354_._peg_._1036 or 33959_._354_._peg_._1037) and (33959_._354_._peg_._1036 or 33959_._354_._peg_._1037)

10. methionyl aminopeptidase
   H2O + ala-L-glu-L <-> L-Glutamate + L-Alanine  (cytosol)
   Genes: 33959_._354_._peg_._742 or 33959_._354_._peg_._686

11. 4-Hydroxy-L-glutamate:2-oxoglutarate aminotransferase, EC 2.6.1.23
   2-Oxoglutarate + 4-Hydroxy-L-glutamate <-> L-Glutamate + 4-Hydroxy-2-oxoglutarate  (cytosol)
   Genes: 33959_._354_._peg_._982

12. ATP:L-glutamate 1-phosphotransferase, EC 2.7.2.13
   ATP + L-Glutamate + H+ <-> ADP + L-Glutamyl 1-phosphate  (cytosol)
   Genes: 33959_._354_._peg_._1457

13. GramPositiveBiomass auto biomass
   41.2914 ATP + 0.00793966 NAD + 0.00793966 NADP + 0.00793966 CoA + 0.00793966 FAD + 0.00793966 Pyridoxal phosphate + 0.00793966 S-Adenosyl-L-methionine + 0.261005 L-Glutamate + 0.00793966 Heme + 0.00793966 Mn2+ + 0.409331 Glycine + 0.00793966 Zn2+ + 0.267561 L-Alanine + 0.0424026 GTP + 0.323695 L-Lysine + 0.148326 L-Aspartate + 0.00793966 GSH + 0.00793966 Sulfate + 0.193398 L-Arginine + 0.0261242 CTP + 0.261005 L-Glutamine + 0.216753 L-Serine + 0.00793966 TPP + 0.00793966 Cu2+ + 0.113498 L-Methionine + 0.0282247 UTP + 0.00793966 Ca2+ + 0.0544956 L-Tryptophan + 0.176189 L-Phenylalanine + 41.257 H+ + 0.11104 L-Tyrosine + 0.056954 L-Cysteine + 0.00793966 Tetrahydrofolate + 0.00793966 Cl- + 0.34746 L-Leucine + 0.0176587 dATP + 0.00793966 Putrescine + 0.0819482 L-Histidine + 0.161028 L-Proline + 0.148326 L-Asparagine + 0.00793966 Co2+ + 0.307716 L-Valine + 0.186842 L-Threonine + 0.00793966 Calomide + 0.00793966 10-Formyltetrahydrofolate + 0.00793966 K+ + 0.00793966 Riboflavin + 0.00921907 dGTP + 0.00793966 Mg + 0.00793966 Spermidine + 0.270429 L-Isoleucine + 0.00793966 5-Methyltetrahydrofolate + 0.00921907 dCTP + 0.0176587 TTP + 0.00793966 Siroheme + 0.00180606 Bactoprenyl diphosphate + 0.00793966 Fe2+ + 0.00793966 fe3 + 0.00180606 tcam + 0.00793966 ACP + 0.00793966 2-Demethylmenaquinone 8 + 0.00793966 Menaquinone 8 + 0.00858713 phosphatidylethanolamine dioctadecanoyl + 0.00858713 Phosphatidylglycerol dioctadecanoyl + 0.00793966 Ubiquinone-8 + 0.00180606 Peptidoglycan polymer (n subunits) + 0.00180606 glycerol teichoic acid (n=45), linked, unsubstituted + 0.00180606 glycerol teichoic acid (n=45), linked, D-ala substituted + 0.00180606 glycerol teichoic acid (n=45), linked, glucose substituted + 0.00858713 Diisoheptadecanoylphosphatidylethanolamine + 0.00858713 Dianteisoheptadecanoylphosphatidylethanolamine + 0.00858713 Diisoheptadecanoylphosphatidylglycerol + 0.00858713 Dianteisoheptadecanoylphosphatidylglycerol + 0.00180606 Stearoyllipoteichoic acid (n=24), linked, unsubstituted + 0.00180606 Isoheptadecanoyllipoteichoic acid (n=24), linked, unsubstituted + 0.00180606 Anteisoheptadecanoyllipoteichoic acid (n=24), linked, unsubstituted + 0.00180606 Stearoyllipoteichoic acid (n=24), linked, glucose substituted + 0.00180606 Isoheptadecanoyllipoteichoic acid (n=24), linked, glucose substituted + 0.00180606 Anteisoheptadecanoyllipoteichoic acid (n=24), linked, glucose substituted + 0.00180606 Stearoyllipoteichoic acid (n=24), linked, N-acetyl-D-glucosamine + 0.00180606 Isoheptadecanoyllipoteichoic acid (n=24), linked, N-acetyl-D-glucosamine + 0.00180606 Anteisoheptadecanoyllipoteichoic acid (n=24), linked, N-acetyl-D-glucosamine + 0.00180606 Stearoyllipoteichoic acid (n=24), linked, D-alanine substituted + 0.00180606 Isoheptadecanoyllipoteichoic acid (n=24), linked, D-alanine substituted + 0.00180606 Anteisoheptadecanoyllipoteichoic acid (n=24), linked, D-alanine substituted + 0.00858713 Stearoylcardiolipin (B. subtilis) + 0.00858713 Isoheptadecanoylcardiolipin (B. subtilis) + 0.00858713 Anteisoheptadecanoylcardiolipin (B. subtilis) + Protein biosynthesis + DNA replication + RNA transcription -> 45.354 H2O + 41.257 ADP + 41.2491 Phosphate + 0.184902 PPi + 0.00793966 Dimethylbenzimidazole + 0.00793966 Cobinamide + Biomass + 0.00793966 apo-ACP + 0.00722423 Peptidoglycan polymer (n-1 subunits)  (cytosol)

14. Peptidoglycan subunit synthesis
   Undecaprenyl-diphospho-N-acetylmuramoyl--N-acetylglucosamine-L-ala-D-glu-meso-2-6-diaminopimeloyl-D-ala-D-ala + Peptidoglycan polymer (n-1 subunits) <-> Bactoprenyl diphosphate + Peptidoglycan polymer (n subunits)  (cytosol)
   Genes: 33959_._354_._peg_._1298 or 33959_._354_._peg_._1883 or 33959_._354_._peg_._1991

15. Teichoic acid (unsubstituted) export, EC 3.6.3.40
   Prenol-45n teichoic acid + Peptidoglycan polymer (n-1 subunits) -> H+ + Undecaprenylphosphate + glycerol teichoic acid (n=45), linked, unsubstituted  (cytosol)

16. Teichoic acid (D-alanine substituted) export, EC 3.6.3.40
   Prenol-45n teichoic acid-alanine substituted + Peptidoglycan polymer (n-1 subunits) -> H+ + Undecaprenylphosphate + glycerol teichoic acid (n=45), linked, D-ala substituted  (cytosol)

17. Teichoic acid (glucose substituted) export, EC 3.6.3.40
   Prenol-45n teichoic acid-glucose substituted + Peptidoglycan polymer (n-1 subunits) -> H+ + Undecaprenylphosphate + glycerol teichoic acid (n=45), linked, glucose substituted  (cytosol)

18. methionyl aminopeptidase
   H2O + ala-L-Thr-L <-> L-Alanine + L-Threonine  (cytosol)
   Genes: 33959_._354_._peg_._742 or 33959_._354_._peg_._686

19. aminopeptidase, EC 3.4.13.18
   H2O + Ala-Gln <-> L-Alanine + L-Glutamine  (cytosol)
   Genes: 33959_._354_._peg_._742 or 33959_._354_._peg_._686

20. aminopeptidase, EC 3.4.13.18
   H2O + ala-L-asp-L <-> L-Alanine + L-Aspartate  (cytosol)
   Genes: 33959_._354_._peg_._742 or 33959_._354_._peg_._686

21. aminopeptidase, EC 3.4.13.18
   H2O + Ala-His <-> L-Alanine + L-Histidine  (cytosol)
   Genes: 33959_._354_._peg_._742 or 33959_._354_._peg_._686

22. methionyl aminopeptidase
   H2O + H+ + met-L-ala-L <-> L-Alanine + L-Methionine  (cytosol)
   Genes: 33959_._354_._peg_._742 or 33959_._354_._peg_._686

23. aminopeptidase, EC 3.4.13.18
   H2O + Gly-Met <-> Glycine + L-Methionine  (cytosol)
   Genes: 33959_._354_._peg_._742 or 33959_._354_._peg_._686

24. Gly-Leu aminopeptidase, EC 3.4.11.2
   H2O + Gly-Leu <-> Glycine + L-Leucine  (cytosol)
   Genes: 33959_._354_._peg_._742 or 33959_._354_._peg_._686

25. Glycodeoxycholate amidohydrolase, EC 3.5.1.24
   H2O + Glycodeoxycholate <-> Glycine + Deoxycholate  (cytosol)
   Genes: 33959_._354_._peg_._1252

26. methionyl aminopeptidase
   H2O + gly-asn-L <-> Glycine + L-Asparagine  (cytosol)
   Genes: 33959_._354_._peg_._742 or 33959_._354_._peg_._686

27. Taurodeoxycholate amidohydrolase, EC 3.5.1.24
   H2O + Taurodeoxycholate <-> Taurine + Deoxycholate  (cytosol)
   Genes: 33959_._354_._peg_._1252

28. thiazole phosphate synthesis
   ATP + L-Tyrosine + L-Cysteine + 1-deoxy-D-xylulose5-phosphate -> H2O + CO2 + PPi + AMP + L-Alanine + 2 H+ + 4-Methyl-5--2-phosphoethyl-thiazole + 4-Hydroxy-benzylalcohol  (cytosol)
   Genes: 33959_._354_._peg_._1066

29. O-Acylcarnitine acylhydrolase, EC 3.1.1.28
   H2O + O-Acylcarnitine <-> Carboxylic acid + H+ + Carnitine  (cytosol)
   Genes: 33959_._354_._peg_._1405 or 33959_._354_._peg_._1406

30. rxn07056, EC 3.5.1.1, 3.5.1.12, 3.5.1.19
   H2O + Amide <-> NH3 + Carboxylic acid  (cytosol)
   Genes: 33959_._354_._peg_._1195 or 33959_._354_._peg_._1728 or 33959_._354_._peg_._384

31. isohexadecanoyl-lipoteichoic acid synthesis (n=24), linked, unsubstituted, EC 2.7.8.12
   24 CDPglycerol + Diglucosyl-1,2 diisohexadecanoylglycerol <-> 24 CMP + 24 H+ + Isohexadecanoyllipoteichoic acid (n=24), linked, unsubstituted  (cytosol)
   Genes: 33959_._354_._peg_._1246

32. isohexadecanoyl-lipoteichoic acid synthesis (n=24), unlinked, D-alanine substituted
   24 ATP + 24 D-Alanine + Isohexadecanoyllipoteichoic acid (n=24), linked, unsubstituted -> 24 PPi + 24 AMP + 48 H+ + Isohexadecanoyllipoteichoic acid (n=24), linked, D-alanine substituted  (cytosol)
   Genes: 33959_._354_._peg_._100

33. isohexadecanoyl-lipoteichoic acid synthesis (n=24), linked, glucose substituted, EC 2.4.1.52
   24 UDP-glucose + Isohexadecanoyllipoteichoic acid (n=24), linked, unsubstituted <-> 24 UDP + Isohexadecanoyllipoteichoic acid (n=24), linked, glucose substituted  (cytosol)
   Genes: 33959_._354_._peg_._1239

34. DNA replication
   -> DNA replication  (cytosol)
   Genes: (33959_._354_._peg_._1333 or 33959_._354_._peg_._1765) and (33959_._354_._peg_._1754 or 33959_._354_._peg_._1755) and (33959_._354_._peg_._1834 or 33959_._354_._peg_._1835 or 33959_._354_._peg_._959) and (33959_._354_._peg_._328 or 33959_._354_._peg_._329) and (33959_._354_._peg_._582 or 33959_._354_._peg_._583) and (33959_._354_._peg_._667 or 33959_._354_._peg_._668 or 33959_._354_._peg_._669) and 33959_._354_._peg_._1091 and 33959_._354_._peg_._1253 and 33959_._354_._peg_._175 and 33959_._354_._peg_._177 and 33959_._354_._peg_._178 and 33959_._354_._peg_._181 and 33959_._354_._peg_._1816 and 33959_._354_._peg_._182 and 33959_._354_._peg_._1825 and 33959_._354_._peg_._1826 and 33959_._354_._peg_._1952 and 33959_._354_._peg_._1953 and 33959_._354_._peg_._576 and 33959_._354_._peg_._644

35. ATP:D-ribose-5-phosphate 1-phosphotransferase, EC 2.7.1.18
   ATP + H+ + ribose-5-phosphate <-> ADP + Ribose 1,5-bisphosphate  (cytosol)
   Genes: 33959_._354_._peg_._204 or 33959_._354_._peg_._995

36. Lysophospholipase L1 (2-acylglycerophosphoethanolamine, n-C16:1) (periplasm), EC 3.1.1.5
   H2O + 1-Acyl-sn-glycero-3-phosphoethanolamine hexadec-9-enoyl <-> H+ + Glycerophosphoethanolamine + hexadecenoate  (cytosol)
   Genes: 33959_._354_._peg_._2049 or 33959_._354_._peg_._2050

37. Lysophospholipase L2 (2-acylglycerophosphoethanolamine, n-C12:0), EC 3.1.1.5
   H2O + 2-Acyl-sn-glycero-3-phosphoethanolamine dodecanoyl <-> H+ + Glycerophosphoethanolamine + ddca  (cytosol)
   Genes: 33959_._354_._peg_._2049 or 33959_._354_._peg_._2050

38. Lysophospholipase L1 (2-acylglycerophosphoethanolamine, n-C18:1) (periplasm), EC 3.1.1.5
   H2O + L-2-Lysophosphatidylethanolamine <-> H+ + Glycerophosphoethanolamine + octadecenoate  (cytosol)
   Genes: 33959_._354_._peg_._2049 or 33959_._354_._peg_._2050

39. Lysophospholipase L2 (2-acylglycerophosphoethanolamine, n-C16:0), EC 3.1.1.5
   H2O + 2-Acyl-sn-glycero-3-phosphoethanolamine (n-C16:0) <-> H+ + Palmitate + Glycerophosphoethanolamine  (cytosol)
   Genes: 33959_._354_._peg_._2049 or 33959_._354_._peg_._2050

40. Lysophospholipase L1 (2-acylglycerophosphotidate, n-C16:0) (periplasm), EC 3.1.1.5
   H2O + 1-hexadecanoyl-sn-glycerol 3-phosphate <-> 2 H+ + Glycerol-3-phosphate + Palmitate  (cytosol)
   Genes: 33959_._354_._peg_._2049 or 33959_._354_._peg_._2050

41. isopentadecanoyl-CDPdiacylglycerol:sn-glycerol-3-phosphate 3-phosphatidyltransferase, EC 2.7.8.5
   Glycerol-3-phosphate + CDP-1,2-diisopentadecanoylglycerol <-> CMP + Diisopentadecanoylphosphatidylglycerophosphate  (cytosol)
   Genes: 33959_._354_._peg_._1418

42. Lysophospholipase L2 (2-acylglycerophosphotidate, n-C12:0), EC 3.1.1.5
   H2O + 2-dodecanoyl-sn-glycerol 3-phosphate <-> 2 H+ + Glycerol-3-phosphate + ddca  (cytosol)
   Genes: 33959_._354_._peg_._2049 or 33959_._354_._peg_._2050

43. Lysophospholipase L1 (2-acylglycerophosphotidate, n-C12:0) (periplasm), EC 3.1.1.5
   H2O + 1-dodecanoyl-sn-glycerol 3-phosphate <-> H+ + Glycerol-3-phosphate + ddca  (cytosol)
   Genes: 33959_._354_._peg_._2049 or 33959_._354_._peg_._2050

44. Lysophospholipase L2 (2-acylglycerophosphotidate, n-C18:1), EC 3.1.1.5
   H2O + 2-octadec-11-enoyl-sn-glycerol 3-phosphate <-> 2 H+ + Glycerol-3-phosphate + octadecenoate  (cytosol)
   Genes: 33959_._354_._peg_._2049 or 33959_._354_._peg_._2050

45. Glycerophosphodiester phosphodiesterase (Glycerophosphoglycerol), EC 3.1.4.46
   H2O + Glycerophosphoglycerol <-> H+ + Glycerol-3-phosphate + Glycerol  (cytosol)
   Genes: 33959_._354_._peg_._1032 or 33959_._354_._peg_._1033 or 33959_._354_._peg_._1881 or 33959_._354_._peg_._834

46. Lysophospholipase L1 (2-acylglycerophosphotidate, n-C18:1) (periplasm), EC 3.1.1.5
   H2O + 1-octadec-11-enoyl-sn-glycerol 3-phosphate <-> 2 H+ + Glycerol-3-phosphate + octadecenoate  (cytosol)
   Genes: 33959_._354_._peg_._2049 or 33959_._354_._peg_._2050

47. anteisopentadecanoyl-CDPdiacylglycerol:sn-glycerol-3-phosphate 3-phosphatidyltransferase, EC 2.7.8.5
   Glycerol-3-phosphate + CDP-1,2-dianteisopentadecanoylglycerol <-> CMP + Dianteisopentadecanoylphosphatidylglycerophosphate  (cytosol)
   Genes: 33959_._354_._peg_._1418

48. Phosphatidylglycerol synthase (n-C16:0), EC 2.7.8.5
   Glycerol-3-phosphate + CDP-1,2-dihexadecanoylglycerol <-> CMP + Phosphatidylglycerophosphate dihexadecanoyl  (cytosol)
   Genes: 33959_._354_._peg_._1418

49. Phosphatidylglycerol synthase (n-C18:1), EC 2.7.8.5
   Glycerol-3-phosphate + CDP-1,2-dioctadec-11-enoylglycerol <-> CMP + Phosphatidylglycerophosphate dioctadec-11-enoyl  (cytosol)
   Genes: 33959_._354_._peg_._1418

50. Lysophospholipase L2 (2-acylglycerophosphotidate, n-C18:0), EC 3.1.1.5
   H2O + 2-octadecanoyl-sn-glycerol 3-phosphate <-> 2 H+ + Glycerol-3-phosphate + ocdca  (cytosol)
   Genes: 33959_._354_._peg_._2049 or 33959_._354_._peg_._2050

51. Lysophospholipase L1 (2-acylglycerophosphotidate, n-C18:0) (periplasm), EC 3.1.1.5
   H2O + 1-octadecanoyl-sn-glycerol 3-phosphate <-> H+ + Glycerol-3-phosphate + ocdca  (cytosol)
   Genes: 33959_._354_._peg_._2049 or 33959_._354_._peg_._2050

52. isohexadecanoyl-CDPdiacylglycerol:sn-glycerol-3-phosphate 3-phosphatidyltransferase, EC 2.7.8.5
   Glycerol-3-phosphate + CDP-1,2-diisohexadecanoylglycerol <-> CMP + Diisohexadecanoylphosphatidylglycerophosphate  (cytosol)
   Genes: 33959_._354_._peg_._1418

53. Lysophospholipase L2 (2-acylglycerophosphotidate, n-C16:1), EC 3.1.1.5
   H2O + 2-hexadec-9-enoyl-sn-glycerol 3-phosphate <-> 2 H+ + Glycerol-3-phosphate + hexadecenoate  (cytosol)
   Genes: 33959_._354_._peg_._2049 or 33959_._354_._peg_._2050

54. Phosphatidylglycerol synthase (n-C18:0), EC 2.7.8.5
   Glycerol-3-phosphate + CDP-1,2-dioctadecanoylglycerol <-> CMP + Phosphatidylglycerophosphate dioctadecanoyl  (cytosol)
   Genes: 33959_._354_._peg_._1418

55. Lysophospholipase L2 (2-acylglycerophosphotidate, n-C16:0), EC 3.1.1.5
   H2O + 2-hexadecanoyl-sn-glycerol 3-phosphate <-> 2 H+ + Glycerol-3-phosphate + Palmitate  (cytosol)
   Genes: 33959_._354_._peg_._2049 or 33959_._354_._peg_._2050

56. Phosphatidylglycerol synthase (n-C14:1), EC 2.7.8.5
   Glycerol-3-phosphate + CDP-1,2-ditetradec-7-enoylglycerol <-> CMP + Phosphatidylglycerophosphate ditetradec-7-enoyl  (cytosol)
   Genes: 33959_._354_._peg_._1418

57. Lysophospholipase L2 (2-acylglycerophosphotidate, n-C14:0), EC 3.1.1.5
   H2O + 2-tetradecanoyl-sn-glycerol 3-phosphate <-> 2 H+ + Glycerol-3-phosphate + Myristic acid  (cytosol)
   Genes: 33959_._354_._peg_._2049 or 33959_._354_._peg_._2050

58. anteisoheptadecanoyl-CDPdiacylglycerol:sn-glycerol-3-phosphate 3-phosphatidyltransferase, EC 2.7.8.5
   Glycerol-3-phosphate + CDP-1,2-dianteisoheptadecanoylglycerol <-> CMP + Dianteisoheptadecanoylphosphatidylglycerophosphate  (cytosol)
   Genes: 33959_._354_._peg_._1418

59. anteisoheptadecanoyl-Phosphatidylglycerophosphate phosphohydrolase, EC 3.1.3.27
   H2O + Dianteisoheptadecanoylphosphatidylglycerophosphate -> Phosphate + H+ + Dianteisoheptadecanoylphosphatidylglycerol  (cytosol)

60. anteisoheptadecanoyl-cardiolipin synthase
   2 Dianteisoheptadecanoylphosphatidylglycerol -> Glycerol + Anteisoheptadecanoylcardiolipin (B. subtilis)  (cytosol)

61. Phosphatidylglycerol synthase (n-C14:0), EC 2.7.8.5
   Glycerol-3-phosphate + CDP-1,2-ditetradecanoylglycerol <-> CMP + Phosphatidylglycerophosphate ditetradecanoyl  (cytosol)
   Genes: 33959_._354_._peg_._1418

62. isoheptadecanoyl-CDPdiacylglycerol:sn-glycerol-3-phosphate 3-phosphatidyltransferase, EC 2.7.8.5
   Glycerol-3-phosphate + CDP-1,2-diisoheptadecanoylglycerol <-> CMP + Diisoheptadecanoylphosphatidylglycerophosphate  (cytosol)
   Genes: 33959_._354_._peg_._1418

63. isoheptadecanoyl-Phosphatidylglycerophosphate phosphohydrolase, EC 3.1.3.27
   H2O + Diisoheptadecanoylphosphatidylglycerophosphate -> Phosphate + H+ + Diisoheptadecanoylphosphatidylglycerol  (cytosol)

64. isoheptadecanoyl-cardiolipin synthase
   2 Diisoheptadecanoylphosphatidylglycerol -> Glycerol + Isoheptadecanoylcardiolipin (B. subtilis)  (cytosol)

65. Lysophospholipase L1 (2-acylglycerophosphotidate, n-C16:1) (periplasm), EC 3.1.1.5
   H2O + 1-hexadec-9-enoyl-sn-glycerol 3-phosphate <-> 2 H+ + Glycerol-3-phosphate + hexadecenoate  (cytosol)
   Genes: 33959_._354_._peg_._2049 or 33959_._354_._peg_._2050

66. isotetradecanoyl-CDPdiacylglycerol:sn-glycerol-3-phosphate 3-phosphatidyltransferase, EC 2.7.8.5
   Glycerol-3-phosphate + CDP-1,2-diisotetradecanoylglycerol <-> CMP + Diisotetradecanoylphosphatidylglycerophosphate  (cytosol)
   Genes: 33959_._354_._peg_._1418

67. Lysophospholipase L1 (2-acylglycerophosphotidate, n-C14:0) (periplasm), EC 3.1.1.5
   H2O + 1-tetradecanoyl-sn-glycerol 3-phosphate <-> H+ + Glycerol-3-phosphate + Myristic acid  (cytosol)
   Genes: 33959_._354_._peg_._2049 or 33959_._354_._peg_._2050

68. Phosphatidylglycerol synthase (n-C12:0), EC 2.7.8.5
   Glycerol-3-phosphate + CDP-1,2-didodecanoylglycerol <-> CMP + Phosphatidylglycerophosphate didodecanoyl  (cytosol)
   Genes: 33959_._354_._peg_._1418

69. Phosphatidylglycerol synthase (n-C16:1), EC 2.7.8.5
   Glycerol-3-phosphate + CDP-1,2-dihexadec-9-enoylglycerol <-> CMP + Phosphatidylglycerophosphate dihexadec-9-enoyl  (cytosol)
   Genes: 33959_._354_._peg_._1418

70. isoheptadecanoyl-glycerol-3-phosphate O-acyltransferase, EC 2.3.1.15
   Glycerol-3-phosphate + fa11coa -> CoA + 1-isoheptadecanoyl-sn-glycerol 3-phosphate  (cytosol)

71. isoheptadecanoyl-1-acylglycerol-3-phosphate O-acyltransferase, EC 2.3.1.51
   fa11coa + 1-isoheptadecanoyl-sn-glycerol 3-phosphate -> CoA + H+ + 1,2-diisoheptadecanoyl-sn-glycerol 3-phosphate  (cytosol)

72. isoheptadecanoyl-phosphatidate cytidylyltransferase, EC 2.7.7.41
   CTP + 1,2-diisoheptadecanoyl-sn-glycerol 3-phosphate <-> PPi + H+ + CDP-1,2-diisoheptadecanoylglycerol  (cytosol)
   Genes: 33959_._354_._peg_._428 or 33959_._354_._peg_._429

73. isoheptadecanoyl-CDPdiacylglycerol-serine O-phosphatidyltransferase, EC 2.7.8.8
   L-Serine + CDP-1,2-diisoheptadecanoylglycerol -> CMP + 2 H+ + Diisoheptadecanoylphosphatidylserine  (cytosol)

74. isoheptadecanoyl-phosphatidylserine decarboxylase, EC 4.1.1.65
   2 H+ + Diisoheptadecanoylphosphatidylserine -> CO2 + Diisoheptadecanoylphosphatidylethanolamine  (cytosol)

75. isoheptadecanoyl-Diacylglycerol kinase, EC 2.7.1.107
   ADP + 1,2-diisoheptadecanoyl-sn-glycerol 3-phosphate -> ATP + 1,2-Diisoheptadecanoyl-sn-glycerol  (cytosol)

76. isoheptadecanoyl-UDP-glucosyltransferase (monoglucosyl)
   UDP-glucose + 1,2-Diisoheptadecanoyl-sn-glycerol -> UDP + Monoglucosyl-1,2 diisoheptadecanoylglycerol  (cytosol)

77. isoheptadecanoyl-UDP-glucosyltransferase (diglucosyl)
   UDP-glucose + Monoglucosyl-1,2 diisoheptadecanoylglycerol -> UDP + Diglucosyl-1,2 diisoheptadecanoylglycerol  (cytosol)

78. isoheptadecanoyl-lipoteichoic acid synthesis (n=24), linked, unsubstituted, EC 2.7.8.12
   24 CDPglycerol + Diglucosyl-1,2 diisoheptadecanoylglycerol <-> 24 CMP + 24 H+ + Isoheptadecanoyllipoteichoic acid (n=24), linked, unsubstituted  (cytosol)
   Genes: 33959_._354_._peg_._1246

79. isoheptadecanoyl-lipoteichoic acid synthesis (n=24), linked, glucose substituted, EC 2.4.1.52
   24 UDP-glucose + Isoheptadecanoyllipoteichoic acid (n=24), linked, unsubstituted <-> 24 UDP + Isoheptadecanoyllipoteichoic acid (n=24), linked, glucose substituted  (cytosol)
   Genes: 33959_._354_._peg_._1239

80. isoheptadecanoyl-lipoteichoic acid synthesis (n=24), unlinked, D-alanine substituted
   24 ATP + 24 D-Alanine + Isoheptadecanoyllipoteichoic acid (n=24), linked, unsubstituted -> 24 PPi + 24 AMP + 48 H+ + Isoheptadecanoyllipoteichoic acid (n=24), linked, D-alanine substituted  (cytosol)
   Genes: 33959_._354_._peg_._100

81. isoheptadecanoyl-lipoteichoic acid synthesis (n=24), linked, N-acetylglucosamine substituted, EC 2.7.8.-
   24 UDP-N-acetylglucosamine + Isoheptadecanoyllipoteichoic acid (n=24), linked, unsubstituted -> 24 UDP + Isoheptadecanoyllipoteichoic acid (n=24), linked, N-acetyl-D-glucosamine  (cytosol)

82. anteisoheptadecanoyl-glycerol-3-phosphate O-acyltransferase, EC 2.3.1.15
   Glycerol-3-phosphate + fa12coa -> CoA + 1-anteisoheptadecanoyl-sn-glycerol 3-phosphate  (cytosol)

83. anteisoheptadecanoyl-1-acylglycerol-3-phosphate O-acyltransferase, EC 2.3.1.51
   fa12coa + 1-anteisoheptadecanoyl-sn-glycerol 3-phosphate -> CoA + H+ + 1,2-dianteisoheptadecanoyl-sn-glycerol 3-phosphate  (cytosol)

84. anteisoheptadecanoyl-phosphatidate cytidylyltransferase, EC 2.7.7.41
   CTP + 1,2-dianteisoheptadecanoyl-sn-glycerol 3-phosphate <-> PPi + H+ + CDP-1,2-dianteisoheptadecanoylglycerol  (cytosol)
   Genes: 33959_._354_._peg_._428 or 33959_._354_._peg_._429

85. anteisoheptadecanoyl-CDPdiacylglycerol-serine O-phosphatidyltransferase, EC 2.7.8.8
   L-Serine + CDP-1,2-dianteisoheptadecanoylglycerol -> CMP + 2 H+ + Dianteisoheptadecanoylphosphatidylserine  (cytosol)

86. anteisoheptadecanoyl-phosphatidylserine decarboxylase, EC 4.1.1.65
   2 H+ + Dianteisoheptadecanoylphosphatidylserine -> CO2 + Dianteisoheptadecanoylphosphatidylethanolamine  (cytosol)

87. anteisoheptadecanoyl-Diacylglycerol kinase, EC 2.7.1.107
   ADP + 1,2-dianteisoheptadecanoyl-sn-glycerol 3-phosphate -> ATP + 1,2-Dianteisoheptadecanoyl-sn-glycerol  (cytosol)

88. anteisoheptadecanoyl-UDP-glucosyltransferase (monoglucosyl)
   UDP-glucose + 1,2-Dianteisoheptadecanoyl-sn-glycerol -> UDP + Monoglucosyl-1,2 dianteisoheptadecanoylglycerol  (cytosol)

89. anteisoheptadecanoyl-UDP-glucosyltransferase (diglucosyl)
   UDP-glucose + Monoglucosyl-1,2 dianteisoheptadecanoylglycerol -> UDP + Diglucosyl-1,2 dianteisoheptadecanoylglycerol  (cytosol)

90. anteisoheptadecanoyl-lipoteichoic acid synthesis (n=24), linked, unsubstituted, EC 2.7.8.12
   24 CDPglycerol + Diglucosyl-1,2 dianteisoheptadecanoylglycerol <-> 24 CMP + 24 H+ + Anteisoheptadecanoyllipoteichoic acid (n=24), linked, unsubstituted  (cytosol)
   Genes: 33959_._354_._peg_._1246

91. anteisoheptadecanoyl-lipoteichoic acid synthesis (n=24), linked, glucose substituted, EC 2.4.1.52
   24 UDP-glucose + Anteisoheptadecanoyllipoteichoic acid (n=24), linked, unsubstituted <-> 24 UDP + Anteisoheptadecanoyllipoteichoic acid (n=24), linked, glucose substituted  (cytosol)
   Genes: 33959_._354_._peg_._1239

92. anteisoheptadecanoyl-lipoteichoic acid synthesis (n=24), unlinked, D-alanine substituted
   24 ATP + 24 D-Alanine + Anteisoheptadecanoyllipoteichoic acid (n=24), linked, unsubstituted -> 24 PPi + 24 AMP + 48 H+ + Anteisoheptadecanoyllipoteichoic acid (n=24), linked, D-alanine substituted  (cytosol)
   Genes: 33959_._354_._peg_._100

93. anteisoheptadecanoyl-lipoteichoic acid synthesis (n=24), linked, N-acetylglucosamine substituted, EC 2.7.8.-
   24 UDP-N-acetylglucosamine + Anteisoheptadecanoyllipoteichoic acid (n=24), linked, unsubstituted -> 24 UDP + Anteisoheptadecanoyllipoteichoic acid (n=24), linked, N-acetyl-D-glucosamine  (cytosol)

94. Lysophospholipase L2 (2-acylglycerophosphoethanolamine, n-C14:0), EC 3.1.1.5
   H2O + 2-Acyl-sn-glycero-3-phosphoethanolamine tetradecanoyl <-> H+ + Glycerophosphoethanolamine + Myristic acid  (cytosol)
   Genes: 33959_._354_._peg_._2049 or 33959_._354_._peg_._2050

95. Lysophospholipase L2 (2-acylglycerophosphoethanolamine, n-C18:1), EC 3.1.1.5
   H2O + 2-Acyl-sn-glycero-3-phosphoethanolamine octadec-11-enoyl <-> H+ + Glycerophosphoethanolamine + octadecenoate  (cytosol)
   Genes: 33959_._354_._peg_._2049 or 33959_._354_._peg_._2050

96. Lysophospholipase L2 (2-acylglycerophosphoethanolamine, n-C18:0), EC 3.1.1.5
   H2O + 2-Acyl-sn-glycero-3-phosphoethanolamine (n-C18:0) <-> H+ + Glycerophosphoethanolamine + ocdca  (cytosol)
   Genes: 33959_._354_._peg_._2049 or 33959_._354_._peg_._2050

97. Lysophospholipase L1 (2-acylglycerophosphoethanolamine, n-C14:0) (periplasm), EC 3.1.1.5
   H2O + 1-Acyl-sn-glycero-3-phosphoethanolamine tetradecanoyl <-> H+ + Glycerophosphoethanolamine + Myristic acid  (cytosol)
   Genes: 33959_._354_._peg_._2049 or 33959_._354_._peg_._2050

98. Lysophospholipase L1 (2-acylglycerophosphoethanolamine, n-C12:0) (periplasm), EC 3.1.1.5
   H2O + 1-Acyl-sn-glycero-3-phosphoethanolamine dodecanoyl <-> H+ + Glycerophosphoethanolamine + ddca  (cytosol)
   Genes: 33959_._354_._peg_._2049 or 33959_._354_._peg_._2050

99. Lysophospholipase L1 (2-acylglycerophosphoethanolamine, n-C16:0) (periplasm), EC 3.1.1.5
   H2O + 1-Acyl-sn-glycero-3-phosphoethanolamine hexadecanoyl <-> H+ + Palmitate + Glycerophosphoethanolamine  (cytosol)
   Genes: 33959_._354_._peg_._2049 or 33959_._354_._peg_._2050

100. Lysophospholipase L1 (2-acylglycerophosphoglycerol, n-C16:0) (periplasm), EC 3.1.1.5
   H2O + 1-Acyl-sn-glycero-3-phosphoglycerol hexadecanoyl <-> H+ + Palmitate + Glycerophosphoglycerol  (cytosol)
   Genes: 33959_._354_._peg_._2049 or 33959_._354_._peg_._2050

101. Lysophospholipase L2 (2-acylglycerophosphoglycerol, n-C16:0), EC 3.1.1.5
   H2O + 2-Acyl-sn-glycero-3-phosphoglycerol hexadecanoyl <-> H+ + Palmitate + Glycerophosphoglycerol  (cytosol)
   Genes: 33959_._354_._peg_._2049 or 33959_._354_._peg_._2050

102. Lysophospholipase L1 (2-acylglycerophosphoglycerol, n-C16:1) (periplasm), EC 3.1.1.5
   H2O + 1-Acyl-sn-glycero-3-phosphoglycerol hexadec-9-enoyl <-> H+ + Glycerophosphoglycerol + hexadecenoate  (cytosol)
   Genes: 33959_._354_._peg_._2049 or 33959_._354_._peg_._2050

103. Lysophospholipase L2 (2-acylglycerophosphoglycerol, n-C12:0), EC 3.1.1.5
   H2O + 2-Acyl-sn-glycero-3-phosphoglycerol dodecanoyl <-> H+ + ddca + Glycerophosphoglycerol  (cytosol)
   Genes: 33959_._354_._peg_._2049 or 33959_._354_._peg_._2050

104. Lysophospholipase L1 (2-acylglycerophosphoglycerol, n-C12:0) (periplasm), EC 3.1.1.5
   H2O + 1-Acyl-sn-glycero-3-phosphoglycerol dodecanoyl <-> H+ + ddca + Glycerophosphoglycerol  (cytosol)
   Genes: 33959_._354_._peg_._2049 or 33959_._354_._peg_._2050

105. Lysophospholipase L1 (2-acylglycerophosphoglycerol, n-C18:0) (periplasm), EC 3.1.1.5
   H2O + 1-Acyl-sn-glycero-3-phosphoglycerol octadecanoyl <-> H+ + ocdca + Glycerophosphoglycerol  (cytosol)
   Genes: 33959_._354_._peg_._2049 or 33959_._354_._peg_._2050

106. Lysophospholipase L2 (2-acylglycerophosphoglycerol, n-C18:0), EC 3.1.1.5
   H2O + 2-Acyl-sn-glycero-3-phosphoglycerol octadecanoyl <-> H+ + ocdca + Glycerophosphoglycerol  (cytosol)
   Genes: 33959_._354_._peg_._2049 or 33959_._354_._peg_._2050

107. Phospholipase A2 (phosphatidate, n-C18:0) (periplasm), EC 3.1.1.4
   2 H+ + ocdca + 1-octadecanoyl-sn-glycerol 3-phosphate -> H2O + 1,2-dioctadecanoyl-sn-glycerol 3-phosphate  (cytosol)

108. CDP-diacylglycerol synthetase (n-C18:0), EC 2.7.7.41
   CTP + 1,2-dioctadecanoyl-sn-glycerol 3-phosphate <-> PPi + H+ + CDP-1,2-dioctadecanoylglycerol  (cytosol)
   Genes: 33959_._354_._peg_._428 or 33959_._354_._peg_._429

109. diacylglycerol kinase (n-C18:0), EC 2.7.1.107
   ADP + 1,2-dioctadecanoyl-sn-glycerol 3-phosphate -> ATP + 1,2-Diacyl-sn-glycerol dioctadecanoyl  (cytosol)

110. stearoyl-UDP-glucosyltransferase (monoglucosyl)
   UDP-glucose + 1,2-Diacyl-sn-glycerol dioctadecanoyl -> UDP + Monoglucosyl-1,2 distearoylglycerol  (cytosol)

111. stearoyl-UDP-glucosyltransferase (diglucosyl)
   UDP-glucose + Monoglucosyl-1,2 distearoylglycerol -> UDP + Diglucosyl-1,2 distearoylglycerol  (cytosol)

112. stearoyl-lipoteichoic acid synthesis (n=24), linked, unsubstituted, EC 2.7.8.12
   24 CDPglycerol + Diglucosyl-1,2 distearoylglycerol <-> 24 CMP + 24 H+ + Stearoyllipoteichoic acid (n=24), linked, unsubstituted  (cytosol)
   Genes: 33959_._354_._peg_._1246

113. stearoyl-lipoteichoic acid synthesis (n=24), linked, glucose substituted, EC 2.4.1.52
   24 UDP-glucose + Stearoyllipoteichoic acid (n=24), linked, unsubstituted <-> 24 UDP + Stearoyllipoteichoic acid (n=24), linked, glucose substituted  (cytosol)
   Genes: 33959_._354_._peg_._1239

114. stearoyl-lipoteichoic acid synthesis (n=24), unlinked, D-alanine substituted
   24 ATP + 24 D-Alanine + Stearoyllipoteichoic acid (n=24), linked, unsubstituted -> 24 PPi + 24 AMP + 48 H+ + Stearoyllipoteichoic acid (n=24), linked, D-alanine substituted  (cytosol)
   Genes: 33959_._354_._peg_._100

115. stearoyl-lipoteichoic acid synthesis (n=24), linked, N-acetylglucosamine substituted, EC 2.7.8.-
   24 UDP-N-acetylglucosamine + Stearoyllipoteichoic acid (n=24), linked, unsubstituted -> 24 UDP + Stearoyllipoteichoic acid (n=24), linked, N-acetyl-D-glucosamine  (cytosol)

116. Phospholipase A1 (phosphatidylethanolamine, n-C18:0) (periplasm), EC 3.1.1.32
   H+ + ocdca + 2-Acyl-sn-glycero-3-phosphoethanolamine (n-C18:0) -> H2O + phosphatidylethanolamine dioctadecanoyl  (cytosol)

117. Phospholipase A2 (phosphatidylglycerol, n-C18:0) (periplasm), EC 3.1.1.4
   H+ + ocdca + 1-Acyl-sn-glycero-3-phosphoglycerol octadecanoyl -> H2O + Phosphatidylglycerol dioctadecanoyl  (cytosol)

118. stearoyl-cardiolipin synthase
   2 Phosphatidylglycerol dioctadecanoyl -> Glycerol + Stearoylcardiolipin (B. subtilis)  (cytosol)

119. Lysophospholipase L1 (2-acylglycerophosphoglycerol, n-C14:1) (periplasm), EC 3.1.1.5
   H2O + 1-Acyl-sn-glycero-3-phosphoglycerol tetradec-7-enoyl <-> H+ + Glycerophosphoglycerol + tetradecenoate  (cytosol)
   Genes: 33959_._354_._peg_._2049 or 33959_._354_._peg_._2050

120. Lysophospholipase L2 (2-acylglycerophosphoglycerol, n-C14:0), EC 3.1.1.5
   H2O + 2-Acyl-sn-glycero-3-phosphoglycerol tetradecanoyl <-> H+ + Glycerophosphoglycerol + Myristic acid  (cytosol)
   Genes: 33959_._354_._peg_._2049 or 33959_._354_._peg_._2050

121. Lysophospholipase L2 (2-acylglycerophosphoglycerol, n-C18:1), EC 3.1.1.5
   H2O + 2-Acyl-sn-glycero-3-phosphoglycerol octadec-11-enoyl <-> H+ + Glycerophosphoglycerol + octadecenoate  (cytosol)
   Genes: 33959_._354_._peg_._2049 or 33959_._354_._peg_._2050

122. Lysophospholipase L1 (2-acylglycerophosphoglycerol, n-C14:0) (periplasm), EC 3.1.1.5
   H2O + 1-Acyl-sn-glycero-3-phosphoglycerol tetradecanoyl <-> H+ + Glycerophosphoglycerol + Myristic acid  (cytosol)
   Genes: 33959_._354_._peg_._2049 or 33959_._354_._peg_._2050

123. Lysophospholipase L1 (2-acylglycerophosphoglycerol, n-C18:1) (periplasm), EC 3.1.1.5
   H2O + 1-Acyl-sn-glycero-3-phosphoglycerol octadec-11-enoyl <-> H+ + Glycerophosphoglycerol + octadecenoate  (cytosol)
   Genes: 33959_._354_._peg_._2049 or 33959_._354_._peg_._2050

124. Lysophospholipase L2 (2-acylglycerophosphoglycerol, n-C16:1), EC 3.1.1.5
   H2O + 2-Acyl-sn-glycero-3-phosphoglycerol hexadec-9-enoyl <-> H+ + Glycerophosphoglycerol + hexadecenoate  (cytosol)
   Genes: 33959_._354_._peg_._2049 or 33959_._354_._peg_._2050

125. Lysophospholipase L2 (2-acylglycerophosphoethanolamine, n-C16:1), EC 3.1.1.5
   H2O + 2-Acyl-sn-glycero-3-phosphoethanolamine hexadec-9-enoyl <-> H+ + Glycerophosphoethanolamine + hexadecenoate  (cytosol)
   Genes: 33959_._354_._peg_._2049 or 33959_._354_._peg_._2050

126. Lysophospholipase L1 (2-acylglycerophosphoethanolamine, n-C14:1) (periplasm), EC 3.1.1.5
   H2O + 1-Acyl-sn-glycero-3-phosphoethanolamine tetradec-7-enoyl <-> H+ + Glycerophosphoethanolamine + tetradecenoate  (cytosol)
   Genes: 33959_._354_._peg_._2049 or 33959_._354_._peg_._2050

127. isohexadecanoyl-phosphatidate cytidylyltransferase, EC 2.7.7.41
   CTP + 1,2-diisohexadecanoyl-sn-glycerol 3-phosphate <-> PPi + H+ + CDP-1,2-diisohexadecanoylglycerol  (cytosol)
   Genes: 33959_._354_._peg_._428 or 33959_._354_._peg_._429

128. rxn03463, EC 2.4.99.8
   CMP-N-acetylneuraminate + GT1a <-> CMP + H+ + GQ1  (cytosol)
   Genes: 33959_._354_._peg_._676

129. Acylneuraminyl hydrolase, EC 3.2.1.18
   Neu5Ac + GT1b <-> H2O + GQ1  (cytosol)
   Genes: 33959_._354_._peg_._1575

130. Lactose galactohydrolase, EC 3.2.1.108, 3.2.1.23
   H2O + LACT <-> D-Glucose + Galactose  (cytosol)
   Genes: (33959_._354_._peg_._470 or 33959_._354_._peg_._471) or (33959_._354_._peg_._470 or 33959_._354_._peg_._471)